Results_151012_ethanol_0.25_iMM904_NADcorrected_1127_FTHFLm (tlawrence3/Tasmanian-Devil): Exchange and demand reactions
Organism: Saccharomyces cerevisiae S288C
88 reactions.

Boundary reactions, extracellular space, both ways: 1 3 beta D Glucan; 2_Hydroxybutyrate; 2 methyl 1 butanol; 2_methylpropanal; 2_phenylethanol; S 3 Methyl 2 oxopentanoate; 4_Aminobutanoate; N N bisformyl dityrosine; Acetate; Acetaldehyde; Adenine; 2_Oxoglutarate; L_Alanine; Allantoin; Allantoate; L_Arginine; L_Asparagine; L_Aspartate; R R 2 3 Butanediol; Citrate; CO2; Cytosine; L_Cysteine; Cytidine; Decanoate n C100; Dodecanoate n C120; dTTP; Ethanol; Formate; Fumarate; sn Glycero 3 phosphocholine; sn Glycero 3 phospho 1 inositol; D_Galacturonate; D Glucosamine 6 phosphate; L_Glutamine; L_Glutamate; Glyoxylate; Glycine; Glycerol; Guanosine; Guanine; H2O; H; Hexadecanoate n C160; Hexadecenoate n C161; Isoamyl_alcohol; isobutyl_alcohol; Indole 3 acetaldehyde; L_Isoleucine; Indole 3 ethanol; D_Lactate; L_Lactate; L_Leucine; L_Lysine; L_Malate; Maltose; L_Methionine; Nicotinamide adenine dinucleotide phosphate; Ammonium; NMN; O2; Oxaloacetate; octadecanoate n C180; octadecenoate n C181; octadecadienoate n C182; Ornithine; Adenosine 3 5 bisphosphate; Phosphatidylcholine yeast specific; Pectin; L_Phenylalanine; L_Proline; phosphatidyl 1D myo inositol yeast specific; Pyruvate; D_Sorbitol; L_Sorbitol; L_Serine; Sulfite; Sulfate; L_Sorbose; Succinate; L_Tryptophan; tetradecanoate n C140; L_Tyrosine; Urea; L_Valine; Xanthine; D_Xylose; Xylitol.